A KEGG organism pathway
Organism: Stenotrophomonas oahuensis (Prokaryotes > Bacteria > other Gammaproteobacteria > Stenotrophomonas)
Genes are placed on KEGG's reference pathway by orthology. The organism may not use every step.

Reaction sequence 1
1. D-Fructose 6-phosphate => D-Glucosamine 6-phosphate. L-Glutamine + D-Fructose 6-phosphate <=> L-Glutamate + D-Glucosamine 6-phosphate (R00768, EC 2.6.1.16). Catalysed by glutamine---fructose-6-phosphate transaminase (isomerizing): PDM29_03950, glmS (PDM29_04340).
2. D-Glucosamine 6-phosphate => alpha-D-Glucosamine 1-phosphate. alpha-D-Glucosamine 1-phosphate <=> D-Glucosamine 6-phosphate (R02060, EC 5.4.2.10). Catalysed by phosphoglucosamine mutase: glmM (PDM29_00945).
3. alpha-D-Glucosamine 1-phosphate => N-Acetyl-alpha-D-glucosamine 1-phosphate. Acetyl-CoA + alpha-D-Glucosamine 1-phosphate <=> CoA + N-Acetyl-alpha-D-glucosamine 1-phosphate (R05332, EC 2.3.1.157). Catalysed by bifunctional UDP-N-acetylglucosamine pyrophosphorylase / glucosamine-1-phosphate N-acetyltransferase: glmU (PDM29_04375).
4. N-Acetyl-alpha-D-glucosamine 1-phosphate => UDP-N-acetyl-alpha-D-glucosamine. UTP + N-Acetyl-alpha-D-glucosamine 1-phosphate <=> Diphosphate + UDP-N-acetyl-alpha-D-glucosamine (R00416, EC 2.7.7.23). Catalysed by bifunctional UDP-N-acetylglucosamine pyrophosphorylase / glucosamine-1-phosphate N-acetyltransferase: glmU.
5. UDP-N-acetyl-alpha-D-glucosamine => UDP-N-acetyl-3-(1-carboxyvinyl)-D-glucosamine. Phosphoenolpyruvate + UDP-N-acetyl-alpha-D-glucosamine <=> UDP-N-acetyl-3-(1-carboxyvinyl)-D-glucosamine + Orthophosphate (R00660, EC 2.5.1.7). Catalysed by UDP-N-acetylglucosamine 1-carboxyvinyltransferase: murA (PDM29_12420).
6. UDP-N-acetyl-3-(1-carboxyvinyl)-D-glucosamine => UDP-N-acetylmuramate. UDP-N-acetylmuramate + NAD+ <=> UDP-N-acetyl-3-(1-carboxyvinyl)-D-glucosamine + NADH + H+ (R03191, EC 1.3.1.98). Catalysed by UDP-N-acetylmuramate dehydrogenase: murB (PDM29_15785). Alternatively: UDP-N-acetylmuramate + NADP+ <=> UDP-N-acetyl-3-(1-carboxyvinyl)-D-glucosamine + NADPH + H+ (R03192, EC 1.3.1.98). Catalysed by UDP-N-acetylmuramate dehydrogenase: murB.

Reaction sequence 2
1. D-Ribulose 5-phosphate => D-Arabinose 5-phosphate. D-Arabinose 5-phosphate <=> D-Ribulose 5-phosphate (R01530, EC 5.3.1.13). Catalysed by arabinose-5-phosphate isomerase: PDM29_12410.
2. D-Arabinose 5-phosphate => 3-Deoxy-D-manno-octulosonate 8-phosphate. 3-Deoxy-D-manno-octulosonate 8-phosphate + Orthophosphate <=> Phosphoenolpyruvate + D-Arabinose 5-phosphate + H2O (R03254, EC 2.5.1.55). Catalysed by 2-dehydro-3-deoxyphosphooctonate aldolase (KDO 8-P synthase): kdsA (PDM29_15815).
3. 3-Deoxy-D-manno-octulosonate 8-phosphate => 3-Deoxy-D-manno-octulosonate. 3-Deoxy-D-manno-octulosonate 8-phosphate + H2O <=> 3-Deoxy-D-manno-octulosonate + Orthophosphate (R03350, EC 3.1.3.45). Catalysed by 3-deoxy-D-manno-octulosonate 8-phosphate phosphatase (KDO 8-P phosphatase): PDM29_12405.
4. 3-Deoxy-D-manno-octulosonate => CMP-3-deoxy-D-manno-octulosonate. CTP + 3-Deoxy-D-manno-octulosonate <=> Diphosphate + CMP-3-deoxy-D-manno-octulosonate (R03351, EC 2.7.7.38). Catalysed by 3-deoxy-manno-octulosonate cytidylyltransferase (CMP-KDO synthetase): kdsB (PDM29_14535).

Reaction sequence 3
1. D-Glucose 1-phosphate => dTDP-glucose. dTTP + D-Glucose 1-phosphate <=> Diphosphate + dTDP-glucose (R02328, EC 2.7.7.24). Catalysed by glucose-1-phosphate thymidylyltransferase: rfbA (PDM29_10325).
2. dTDP-glucose => dTDP-4-oxo-6-deoxy-D-glucose. dTDP-glucose <=> dTDP-4-oxo-6-deoxy-D-glucose + H2O (R06513, EC 4.2.1.46). Catalysed by dTDP-glucose 4,6-dehydratase: rfbB (PDM29_10320).
3. dTDP-4-oxo-6-deoxy-D-glucose <=> dTDP-4-dehydro-beta-L-rhamnose (R06514, EC 5.1.3.13). Catalysed by dTDP-4-dehydrorhamnose 3,5-epimerase: rfbC (PDM29_10330).
4. dTDP-4-dehydro-beta-L-rhamnose => dTDP-L-rhamnose. dTDP-L-rhamnose + NADP+ <=> dTDP-4-dehydro-beta-L-rhamnose + NADPH + H+ (R02777, EC 1.1.1.133). Catalysed by dTDP-4-dehydrorhamnose reductase: rfbD (PDM29_10335).

Reaction sequence 4
1. 1,6-Anhydro-N-acetyl-beta-muramate => N-Acetylmuramic acid 6-phosphate. ATP + 1,6-Anhydro-N-acetyl-beta-muramate + H2O <=> ADP + N-Acetylmuramic acid 6-phosphate (R12755, EC 2.7.1.170). Catalysed by anhydro-N-acetylmuramic acid kinase: PDM29_09145.
2. N-Acetylmuramic acid 6-phosphate => N-Acetylmuramate. N-Acetylmuramic acid 6-phosphate + H2O <=> N-Acetylmuramate + Orthophosphate (R11785, EC 3.1.3.105). Catalysed by N-acetyl-D-muramate 6-phosphate phosphatase: PDM29_00125.
3. N-Acetylmuramate => N-Acetylmuramic acid alpha-1-phosphate. N-Acetylmuramate + ATP <=> N-Acetylmuramic acid alpha-1-phosphate + ADP (R11024, EC 2.7.1.221). Catalysed by N-acetylmuramate 1-kinase: PDM29_12480.
4. N-Acetylmuramic acid alpha-1-phosphate => UDP-N-acetylmuramate. N-Acetylmuramic acid alpha-1-phosphate + UTP <=> UDP-N-acetylmuramate + Diphosphate (R11025, EC 2.7.7.99). Catalysed by N-acetyl-alpha-D-muramate 1-phosphate uridylyltransferase: PDM29_12475.

Reaction sequence 5
1. alpha-D-Glucose => alpha-D-Glucose 6-phosphate. ATP + alpha-D-Glucose <=> ADP + alpha-D-Glucose 6-phosphate (R01786, EC 2.7.1.2). Catalysed by glucokinase: PDM29_03965, glk (PDM29_15050), PDM29_16035.
2. alpha-D-Glucose 6-phosphate => D-Glucose 1-phosphate. D-Glucose 1-phosphate <=> alpha-D-Glucose 6-phosphate (R00959, EC 5.4.2.2). Catalysed by phosphomannomutase / phosphoglucomutase: PDM29_09085, PDM29_10305.
3. D-Glucose 1-phosphate => UDP-glucose. UTP + D-Glucose 1-phosphate <=> Diphosphate + UDP-glucose (R00289, EC 2.7.7.9). Catalysed by UTP--glucose-1-phosphate uridylyltransferase: galU (PDM29_15590).

Reaction sequence 6
1. D-Fructose 6-phosphate <=> D-Mannose 6-phosphate. D-Mannose 6-phosphate <=> D-Fructose 6-phosphate (R00772, EC 5.3.1.8). Catalysed by mannose-1-phosphate guanylyltransferase / mannose-6-phosphate isomerase: PDM29_10300.
2. D-Mannose 6-phosphate <=> D-Mannose 1-phosphate (R01818, EC 5.4.2.8). Catalysed by phosphomannomutase / phosphoglucomutase: PDM29_09085, PDM29_10305.
3. D-Mannose 1-phosphate => GDP-mannose. GTP + D-Mannose 1-phosphate <=> Diphosphate + GDP-mannose (R00885, EC 2.7.7.13). Catalysed by mannose-1-phosphate guanylyltransferase / mannose-6-phosphate isomerase: PDM29_10300.

Reaction sequence 7
1. GDP-mannose => GDP-4-dehydro-6-deoxy-D-mannose. GDP-mannose <=> GDP-4-dehydro-6-deoxy-D-mannose + H2O (R00888, EC 4.2.1.47). Catalysed by GDPmannose 4,6-dehydratase: gmd (PDM29_10265).
2. GDP-4-dehydro-6-deoxy-D-mannose => GDP-6-deoxy-D-talose. GDP-6-deoxy-D-talose + NAD+ <=> GDP-4-dehydro-6-deoxy-D-mannose + NADH + H+ (R03396, EC 1.1.1.135). Catalysed by GDP-6-deoxy-D-talose 4-dehydrogenase: PDM29_10270. Alternatively: GDP-6-deoxy-D-talose + NADP+ <=> GDP-4-dehydro-6-deoxy-D-mannose + NADPH + H+ (R03398, EC 1.1.1.135). Catalysed by GDP-6-deoxy-D-talose 4-dehydrogenase: PDM29_10270.

Reaction sequence 8
1. UDP-glucose => UDP-glucuronate. UDP-glucose + H2O + 2 NAD+ <=> UDP-glucuronate + 2 NADH + 2 H+ (R00286, EC 1.1.1.22). Catalysed by UDPglucose 6-dehydrogenase: PDM29_20200.
2. UDP-glucuronate <=> UDP-D-galacturonate (R01385, EC 5.1.3.6). Catalysed by UDP-glucuronate 4-epimerase: PDM29_06645.

Reaction sequence 9 (genes listed for only part of it)
1. UDP-N-acetyl-alpha-D-glucosamine => UDP-N-acetyl-2-amino-2-deoxy-D-glucuronate. UDP-N-acetyl-alpha-D-glucosamine + 2 NAD+ + H2O <=> UDP-N-acetyl-2-amino-2-deoxy-D-glucuronate + 2 NADH + 2 H+ (R00421, EC 1.1.1.136). Catalysed by UDP-N-acetyl-D-glucosamine/UDP-N-acetyl-D-galactosamine dehydrogenase: PDM29_14675.
2. UDP-N-acetyl-2-amino-2-deoxy-D-glucuronate <=> UDP-N-acetyl-D-galactosaminuronic acid. Reaction R08706. No gene is listed for this step.
3. From the substrate of step 1: UDP-N-acetyl-alpha-D-glucosamine <=> UDP-N-acetyl-D-galactosamine. Reaction R00418. No gene is listed for this step.
4. UDP-N-acetyl-D-galactosamine => UDP-N-acetyl-D-galactosaminuronic acid. UDP-N-acetyl-D-galactosamine + 2 NAD+ + H2O <=> UDP-N-acetyl-D-galactosaminuronic acid + 2 NADH + 2 H+ (R06894, EC 1.1.1.-). Catalysed by UDP-N-acetyl-D-glucosamine/UDP-N-acetyl-D-galactosamine dehydrogenase: PDM29_14675.

Further reactions
UDP-glucuronate => UDP-D-xylose. UDP-glucuronate <=> UDP-D-xylose + CO2 (R01384, EC 4.1.1.35). Catalysed by UDP-glucuronate decarboxylase: PDM29_10340.
alpha-D-Glucose 6-phosphate <=> D-Fructose 6-phosphate (R13199, EC 5.3.1.9). Catalysed by glucose-6-phosphate isomerase: pgi (PDM29_15005).
N-Acetyl-D-glucosamine => N-Acetyl-alpha-D-glucosamine 1-phosphate. N-Acetyl-D-glucosamine + ATP <=> N-Acetyl-alpha-D-glucosamine 1-phosphate + ADP (R08968, EC 2.7.1.162, 2.7.1.-). Catalysed by N-acetylmuramate 1-kinase: PDM29_12480.
D-Fructose => D-Fructose 6-phosphate. ATP + D-Fructose <=> ADP + D-Fructose 6-phosphate (R00760, EC 2.7.1.4). Catalysed by fructokinase: PDM29_16070.

This pathway is Biosynthesis of nucleotide sugars - Stenotrophomonas oahuensis.
KEGG pathway sou01250
Class: Pathway map

Modules complete in this genome
CMP-KDO biosynthesis, ribulose-5P => CMP-KDO (M00063)
UDP-Glc biosynthesis, Glc => UDP-Glc (M00549)
dTDP-L-Rha biosynthesis, Glc-1P => dTDP-L-Rha (M00793)
UDP-GlcNAc biosynthesis, prokaryotes, Fru-6P => UDP-GlcNAc (M00909)
UDP-MurNAc biosynthesis, Fru-6P => UDP-MurNAc (M00995)
UDP-GlcA/GalA biosynthesis, UDP-Glc => UDP-GlcA => UDP-GalA (M00999)
UDP-MurNAc biosynthesis, anhMurNAc => UDP-MurNAc (M00996)
GDP-Man biosynthesis, Fru-6P => GDP-Man (M01000)
GDP-6-deoxy-Tal biosynthesis, GDP-Man => GDP-6-deoxy-Tal (M01019)
